One subsystem of Path2Models BMID000000140846, a genome-scale metabolic model of Zymomonas mobilis subsp. mobilis (strain NCIB 11163): 17 reactions and 14 genes.
The model assigns no subsystems; reactions are grouped by the KEGG pathway of their KEGG reaction, so a group may be only a fragment of its pathway. Arrows are two-way because the pipeline did not curate directions.

- H2O + cis-aconitate(3-) <=> isocitrate(3-) in the intracellular. isocitrate hydro-lyase (cis-aconitate-forming) (EC 4.2.1.3), encoded by Za10_0710.
- H2O + cis-aconitate(3-) <=> citrate in the intracellular. citrate hydro-lyase (cis-aconitate-forming) (EC 4.2.1.3, 4.2.1.4), encoded by Za10_0710.
- H2O + acetyl-CoA(4-) + oxaloacetate <=> H(+) + CoA + citrate in the intracellular. acetyl-CoA:oxaloacetate C-acetyltransferase (thioester-hydrolysing) (EC 2.3.3.1, 2.3.3.3, 4.1.3.7), encoded by Za10_1206 or Za10_0767.
- H(+) + L-glutamine zwitterion + ADP + phosphate <=> NH4(+) + ATP + L-glutamate in the intracellular. L-Glutamate:ammonia ligase (ADP-forming) (EC 6.3.1.2), encoded by Za10_0761.
- H(+) + 3-phospho-D-glycerate + ADP <=> D-glycerate + ATP in the intracellular. ATP:(R)-glycerate 3-phosphotransferase (EC 2.7.1.31), encoded by Za10_1130.
- H(+) + NADH(2-) + 3-hydroxypyruvate <=> D-glycerate + NAD(+) in the intracellular. D-Glycerate:NAD+ 2-oxidoreductase (EC 1.1.1.26, 1.1.1.29, 1.1.1.79, 1.1.1.81), encoded by Za10_1258.
- H(+) + 3-hydroxypyruvate + NADPH <=> D-glycerate + NADP(+) in the intracellular. D-Glycerate:NADP+ 2-oxidoreductase (EC 1.1.1.79, 1.1.1.81, 1.1.1.92), encoded by Za10_1258.
- H(+) + NADPH + glyoxylate <=> glycolate + NADP(+) in the intracellular. glycolate:NADP+ oxidoreductase (EC 1.1.1.26, 1.1.1.79), encoded by Za10_1258.
- H2O + 2-phosphonatoglycolate(3-) <=> glycolate + phosphate in the intracellular. 2-Phosphoglycolate phosphohydrolase (EC 3.1.3.18), encoded by Za10_0757 or Za10_1430.
- hydrogen peroxide + glyoxylate <=> glycolate + dioxygen in the intracellular. Glycolate:oxygen 2-oxidoreductase (EC 1.1.3.-, 1.1.3.15), encoded by Za10_1258.
- H(+) + NADH(2-) + glyoxylate <=> glycolate + NAD(+) in the intracellular. Glycolate:NAD+ oxidoreductase (EC 1.1.1.26, 1.1.1.29, 1.1.1.79), encoded by Za10_1258.
- AH2 + glyoxylate <=> glycolate + an oxidized electron acceptor in the intracellular. glycolate:acceptor 2-oxidoreductase (EC 1.1.99.14), encoded by Za10_1258.
- 2 H2O + dioxygen <=> 2 hydrogen peroxide in the intracellular. hydrogen-peroxide:hydrogen-peroxide oxidoreductase (EC 1.11.1.21, 1.11.1.6), encoded by Za10_0380 or Za10_1329.
- 2 H(+) + 3-phospho-D-glycerate + 2-phosphonatoglycolate(3-) <=> D-ribulose 1,5-bisphosphate(4-) + dioxygen in the intracellular. D-Ribulose 1,5-bisphosphate oxygenase (EC 4.1.1.-, 4.1.1.39), encoded by Za10_0006 or Za10_1182.
- pyruvate + glyoxylate <=> 4-hydroxy-2-oxoglutarate(2-) in the intracellular. 4-hydroxy-2-oxoglutarate glyoxylate-lyase (pyruvate-forming) (EC 4.1.1.3, 4.1.2.14, 4.1.3.16), encoded by Za10_0308.
- (6R)-5,10-methylenetetrahydrofolate + H2O + glycine <=> L-serine + (6S)-5,6,7,8-tetrahydrofolate in the intracellular. 5,10-Methylenetetrahydrofolate:glycine hydroxymethyltransferase (EC 2.1.2.1), encoded by Za10_0129.
- L-serine + glyoxylate <=> glycine + 3-hydroxypyruvate in the intracellular. L-Serine:glyoxylate aminotransferase (EC 2.6.1.45), encoded by Za10_0129.

Subsystem: Glyoxylate and dicarboxylate metabolism